Cardiolipin Biosynthesis CL(8:0/12:0/i-12:0/14:0) (SMP0668309)

Organism: Rattus norvegicus
Category: Metabolite Pathway / Metabolic
Propagated by homology from SMP0227311

Summary:
Cardiolipin (CL) is an important component of the inner mitochondrial membrane where it constitutes about 20% of the total lipid composition. It is essential for the optimal function of numerous enzymes that are involved in mitochondrial energy metabolism (Wikipedia). Cardiolipin biosynthesis occurs mainly in the mitochondria, but there also exists an alternative synthesis route for CDP-diacylglycerol that takes place in the endoplasmic reticulum. This second route may supplement this pathway. All membrane-localized enzymes are coloured dark green in the image. First, dihydroxyacetone phosphate (or glycerone phosphate) from glycolysis is used by the cytosolic enzyme glycerol-3-phosphate dehydrogenase [NAD(+)] to synthesize sn-glycerol 3-phosphate. Second, the mitochondrial outer membrane enzyme glycerol-3-phosphate acyltransferase esterifies an acyl-group to the sn-1 position of sn-glycerol 3-phosphate to form 1-acyl-sn-glycerol 3-phosphate (lysophosphatidic acid or LPA). Third, the enzyme 1-acyl-sn-glycerol-3-phosphate acyltransferase converts LPA into phosphatidic acid (PA or 1,2-diacyl-sn-glycerol 3-phosphate) by esterifying an acyl-group to the sn-2 position of the glycerol backbone. PA is then transferred to the inner mitochondrial membrane to continue cardiolipin synthesis. Fourth, magnesium-dependent phosphatidate cytidylyltransferase catalyzes the conversion of PA into CDP-diacylglycerol. Fifth, CDP-diacylglycerol--glycerol-3-phosphate 3-phosphatidyltransferase synthesizes phosphatidylglycerophosphate (PGP). Sixth, phosphatidylglycerophosphatase and protein-tyrosine phosphatase dephosphorylates PGP to form phosphatidylglycerol (PG). Last, cardiolipin synthase catalyzes the synthesis of cardiolipin by transferring a phosphatidyl group from a second CDP-diacylglycerol to PG. It requires a divalent metal cation cofactor.

References:
PMID 15057822, PMID 22673903, PMID 15489334, PMID 15632090